A KEGG organism pathway
Organism: Rickettsia prowazekii GvV257 (Prokaryotes > Bacteria > Alphaproteobacteria > Rickettsia)
The steps and any description are KEGG's general ones. This genome's genes are matched to them by orthology.

Reactions:
- L-Selenomethionine => Selenomethionyl-tRNA(Met). ATP + L-Selenomethionine + tRNA(Met) <=> AMP + Diphosphate + Selenomethionyl-tRNA(Met) (R04773, EC 6.1.1.10). Catalysed by methionyl-tRNA synthetase: MA5_00355.
- Selenite => Hydrogen selenide. Hydrogen selenide + 3 NADP+ + 3 H2O <=> Selenite + 3 NADPH + 5 H+ (R03596, EC 1.8.1.9). Catalysed by thioredoxin reductase (NADPH): MA5_03840, MA5_03525.
- Methylselenic acid => Methaneselenol. 2 NADPH + 2 H+ + Methylselenic acid <=> 2 NADP+ + 2 H2O + Methaneselenol (R09372, EC 1.8.1.9). Catalysed by thioredoxin reductase (NADPH): MA5_03840, MA5_03525.

This pathway is Selenocompound metabolism - Rickettsia prowazekii GvV257.
KEGG pathway rpg00450
Class: Metabolism > Metabolism of other amino acids
